2045440.0 (lanl/friendlyNets): Amino sugar and nucleotide sugar metabolism
Organism: Bifidobacterium felsineum
10 reactions and 7 genes.
The model file names no subsystems; reactions are grouped by the subsystem or pathway that their identifiers have in BiGG, VMH, KEGG or MetaCyc, so a group may be only a fragment of its pathway.

reaction | equation | compartment | EC | gene rule | PMID
N-Acetyl-D-glucosamine-6-phosphate amidohydrolase | N-Acetyl-D-glucosamine 6-phosphate + H2O ⇌ Acetate + D-Glucosamine phosphate | cytosol | 3.5.1.25 | WP_100493819.1 | -
D-glucosamine-6-phosphate aminohydrolase (ketol isomerizing) | H2O + D-Glucosamine phosphate → NH3 + D-fructose-6-phosphate | cytosol | 3.5.99.6 | WP_100493818.1 | -
D-Glucosamine 1-phosphate 1,6-phosphomutase | D-Glucosamine1-phosphate ⇌ D-Glucosamine phosphate | cytosol | 5.4.2.10 | WP_100494491.1 | -
ATP:N-acyl-D-mannosamine 6-phosphotransferase | N-Acetyl-D-mannosamine + ATP → N-Acetylmannosamine 6-phosphate + ADP + H+ | cytosol | 2.7.1.60 | WP_100494651.1 | -
UDP-N-acetylmuramate:NADP+ oxidoreductase | NADP + UDP-MurNAc ⇌ UDP-N-acetylglucosamine enolpyruvate + NADPH + H+ | cytosol | 1.1.1.158, 1.3.1.98 | WP_100493439.1 | -
Acetyl-CoA:D-glucosamine-1-phosphate N-acetyltransferase | D-Glucosamine1-phosphate + Acetyl-CoA → N-Acetyl-D-glucosamine1-phosphate + CoA + H+ | cytosol | 2.3.1.157 | WP_100494203.1 and WP_100494203.1 | -
UTP:N-acetyl-alpha-D-glucosamine-1-phosphate uridylyltransferase | UTP + N-Acetyl-D-glucosamine1-phosphate → PPi + UDP-N-acetylglucosamine | cytosol | 2.7.7.23 | WP_100494203.1 and WP_100494203.1 | -
Phosphoenolpyruvate:UDP-N-acetyl-D-glucosamine 1-carboxyvinyl-transferase | UDP-N-acetylglucosamine + Phosphoenolpyruvate → Phosphate + UDP-N-acetylglucosamine enolpyruvate | cytosol | 2.5.1.7 | WP_100494718.1 | -
UDP-N-acetyl-D-glucosamine 4-epimerase | UDP-N-acetylglucosamine → UDP-N-acetyl-D-galactosamine | cytosol | 5.1.3.2, 5.1.3.7 | - | -
UDP-N-acetyl-D-glucosamine 2-epimerase | UDP-N-acetylglucosamine → UDP-N-acetyl-D-mannosamine | cytosol | 5.1.3.14 | - | -